blankName (saracardoso/Metabolic_Models), a genome-scale metabolic model of Homo sapiens: subsystems with one or two reactions

- H+ + heptadecanoyl-CoA + NADPH + O2 → (10Z)-heptadecenoyl-CoA + 2 H2O + NADP+ in the cytosol. MAR02288 (EC 1.14.19.1), encoded by SCD or SCD5. Closed in the default model.
- H+ + heptadecanoyl-CoA + NADPH + O2 → 9-heptadecenoyl-CoA + 2 H2O + NADP+ in the cytosol. MAR02289 (EC 1.14.19.1), encoded by SCD or SCD5. Closed in the default model.
Subsystem: Fatty acid desaturation (odd-chain)

- H+ + lipoic acid + NADH ⇌ dihydrolipoate + NAD+ in the cytosol. MAR06397 (EC 1.8.1.4), encoded by DLD.
Subsystem: Lipoic acid metabolism

- 10 CoA + 10 H2O + 10 NAD+ + 10 O2 + tricosanoyl-CoA → 10 acetyl-CoA + 10 H+ + 10 H2O2 + 10 NADH + propanoyl-CoA in the peroxisome. MAR03056, no gene assigned. PMID 16756494. Closed in the default model.
Subsystem: Beta oxidation of odd-chain fatty acids (peroxisomal)

- 2 ATP + CO2 + H2O + NH4+ → 2 ADP + carbamoyl-phosphate + 3 H+ + Pi in the mitochondria. Carbon-Dioxide:Ammonia Ligase (ADP-Forming, Carbamate-Phosphorylating) (EC 6.3.4.16), encoded by CPS1. PMID 15897806, 175068, 2893372, 3886433, 4347313, 7248316. Closed in the default model.
- 4-aminobutanal ⇌ 1-pyrroline + H2O in the cytosol. RE0691C, no gene assigned. PMID 10047787, 7040832.
Subsystem: Urea cycle

- monodehydroascorbate → dehydroascorbic acid + H+ in the cytosol. RE2898C (EC 1.1.1.188), no gene assigned. PMID 11160563. Closed in the default model.
Subsystem: Vitamin C metabolism

- FAD + H2O → AMP + 2 H+ + FMN in the extracellular. FAD Diphosphatase, encoded by ENPP1.
Subsystem: Vitamin B2 metabolism

- H2O + CoA → Pi + dephospho-CoA in the extracellular. Lysosomal Acid Phosphorylase (CoA), no gene assigned. Closed in the default model.
Subsystem: CoA catabolism

- ATP + CoA + benzoate → AMP + PPi + Benzoyl Coenzyme A in the mitochondria. Benzoyl Coenzyme A Formation, no gene assigned. PMID 20849615, 23342949. Closed in the default model.
- glycine + Benzoyl Coenzyme A → CoA + H+ + hippurate in the mitochondria. Hippurate (Benzoylglycinate) Formation, no gene assigned. PMID 20849615, 23342949. Closed in the default model.
Subsystem: Hippurate metabolism